Benzoate degradation in Dechloromonas aromatica RCB
Subsystem of KBase model GCF_000012425.1, a genome-scale metabolic model of Dechloromonas aromatica RCB. It holds 5 reactions and 6 genes.
The model file names no subsystems; reactions are grouped by the subsystem or pathway that their identifiers have in BiGG, VMH, KEGG or MetaCyc, so a group may be only a fragment of its pathway.

reaction | equation | compartment | EC | gene rule | PMID
rxn03897_c0: benzoate 1,2-dioxygenase | NADH + O2 + H+ + Benzoate => NAD + cis-1,2-dihydroxybenzoate | cytosol | 1.14.12.10 | DARO_RS14235 or DARO_RS14230 | -
rxn00584_c0: (1R,6S)-1,6-dihydroxycyclohexa-2,4-diene-1-carboxylate:NAD+ oxidoreductase (decarboxylating) | NAD + cis-1,2-dihydroxybenzoate => NADH + CO2 + Catechol | cytosol | 1.3.1.25 | DARO_RS14245 | -
rxn02483_c0: 4-Carboxymuconolactone carboxy-lyase | H+ + 4-Carboxymuconolactone => CO2 + 3-oxoadipate-enol-lactone | cytosol | 4.1.1.44 | DARO_RS15015 | -
rxn02788_c0: 4-oxalocrotonate tautomerase | 2-Hydroxymuconate => 4-Oxalocrotonate | cytosol | 5.3.2.-, 5.3.2.6 | DARO_RS01905 and DARO_RS19295 | -
rxn03898_c0: rxn03898 | NADPH + O2 + H+ + Benzoate => NADP + cis-1,2-dihydroxybenzoate | cytosol | 1.14.12.10 | DARO_RS14235 or DARO_RS14230 | -

Genes: DARO_RS14245, DARO_RS14235, DARO_RS14230, DARO_RS15015, DARO_RS01905, DARO_RS19295